GCA_900106755.1 (dienerlab/2026_strain_course): UDP-alpha-D-galactose biosynthesis
Organism: an organism or community that the file does not name
3 reactions and 2 genes.

1. UDPglucose 4-epimerase (rxn00214_c0), EC 5.1.3.2
   UDP-glucose <-> UDP-galactose  (cytosol)
   Genes: FNNN01000005_1_219 or FNNN01000021_1_51

2. UDP-N-acetyl-D-glucosamine 4-epimerase (rxn00295_c0), EC 5.1.3.2
   UDP-N-acetylglucosamine <-> UDP-N-acetyl-D-galactosamine  (cytosol)
   Genes: FNNN01000005_1_219 or FNNN01000021_1_51

3. dTDPglucose 4-epimerase (rxn02138_c0), EC 5.1.3.2
   dTDPglucose <-> dTDP-galactose  (cytosol)
   Genes: FNNN01000005_1_219 or FNNN01000021_1_51

Genes: FNNN01000005_1_219, FNNN01000021_1_51